Aminobenzoate degradation in Bacillus cereus BAG6O 1
Subsystem of AGORA2 Bacillus cereus BAG6O 1, a genome-scale metabolic model of Bacillus cereus BAG6O 1, version 2.01. It holds 6 reactions and 16 genes.

reaction | equation | compartment | EC | gene rule | PMID
4HBZCL: 4 hydroxybenzoate carboxy lyase phenol forming | 4-hydroxybenzoate + H+ <=> CO2 + Phenol | cytosol | - | WP_001254986.1 or IEK_RS05920 | -
ADAPH: Aryl dialkyl phosphate hydrolase | Aryl dialkyl phosphate + H2O <=> Dialkyl phosphate + H+ + Phenol | cytosol | - | IEK_RS20410 or WP_000687388.1 | -
4NTPPH2: 4-Nitrophenyl phosphate phosphohydrolase | 4-nitrophenyl phosphate(2-) + H2O => H+ + phosphate + 4-Hydroxynitrobenzene, p-Nitrophenol | cytosol | 3.1.3.1, 3.1.3.2, 3.1.3.41 | WP_000714919.1 or IEK_RS12540 or WP_000418929.1 or WP_000981473.1 or WP_000085634.1 or WP_000435004.1 or IEK_RS05880 or WP_000455364.1 or WP_000434869.1 | -
BZAMAH: Acylamide aminohydrolase | Benzamide + H2O => benzoate + Ammonium | cytosol | 3.5.1.4 | IEK_RS07525 | -
DGLTAH: Digallate acylhydrolase | Digallate + H2O <=> 2 Gallate + H+ | cytosol | - | WP_000594846.1 | -
MNDLMDH: mandelamide hydrolase | H2O + (R)-Mandelamide <=> Ammonium + (R)-Mandelate | cytosol | - | WP_000858202.1 | -

Genes: WP_001254986.1, IEK_RS05920, WP_000714919.1, IEK_RS12540, WP_000418929.1, WP_000981473.1, WP_000085634.1, WP_000435004.1, IEK_RS05880, WP_000455364.1, WP_000434869.1, IEK_RS20410, WP_000687388.1, IEK_RS07525, WP_000594846.1, WP_000858202.1